One subsystem of KBase model GCF_000240075.2, a genome-scale metabolic model of Flavobacterium columnare ATCC 49512: 7 reactions and 8 genes.
The model file names no subsystems; reactions are grouped by the subsystem or pathway that their identifiers have in BiGG, VMH, KEGG or MetaCyc, so a group may be only a fragment of its pathway.

reaction | equation | compartment | EC | gene rule | PMID
ATP:D-ribose 5-phosphotransferase | ATP + D-Ribose ⇌ ADP + H+ + ribose-5-phosphate | cytosol | 2.7.1.15 | FCOL_RS13395 | -
D-ribose-5-phosphate aldose-ketose-isomerase | ribose-5-phosphate ⇌ D-Ribulose5-phosphate | cytosol | 5.3.1.6 | FCOL_RS09015 | -
D-Ribulose-5-phosphate 3-epimerase | D-Ribulose5-phosphate ⇌ D-Xylulose5-phosphate | cytosol | 5.1.3.1 | FCOL_RS01750 | -
Sedoheptulose-7-phosphate:D-glyceraldehyde-3-phosphate glycolaldehyde transferase | Glyceraldehyde3-phosphate + Sedoheptulose7-phosphate ⇌ ribose-5-phosphate + D-Xylulose5-phosphate | cytosol | 2.2.1.1 | FCOL_RS00605 or FCOL_RS00610 | -
ATP:D-ribose-5-phosphate diphosphotransferase | ATP + ribose-5-phosphate ⇌ AMP + H+ + PRPP | cytosol | 2.7.6.1 | FCOL_RS10340 and FCOL_RS13290 | -
2-deoxy-D-ribose-5-phosphate acetaldehyde-lyase (D-glyceraldehyde-3-phosphate-forming) | deoxyribose-5-phosphate ⇌ Acetaldehyde + Glyceraldehyde3-phosphate | cytosol | 4.1.2.4 | FCOL_RS10665 | -
Deoxyribokinase | ADP + H+ + deoxyribose-5-phosphate ⇌ ATP + Thyminose | cytosol | 2.7.1.15 | FCOL_RS13395 | -

Genes: FCOL_RS09015, FCOL_RS13395, FCOL_RS01750, FCOL_RS10665, FCOL_RS10340, FCOL_RS13290, FCOL_RS00605, FCOL_RS00610

Subsystem: Pentose phosphate pathway